AGORA2 Salmonella enterica subsp enterica serovar Infantis str SARB27: Sulfur metabolism
Organism: Salmonella enterica subsp enterica serovar Infantis str SARB27
13 reactions and 23 genes.

reaction | equation | compartment | EC | gene rule | PMID
S-Alkyl-L-cysteine S-oxide alkyl-sulfenate-lyase | S-Alkyl-L-cysteine S-oxide <=> 2-aminoacrylic acid + Alkyl sulfenate | cytosol | - | SEENIN0B_RS21565 or WP_001066156.1 or SEENIN0B_RS13595 or WP_000130270.1 | -
Adenosine phosphosulfate reductase (Menaquinol) | Menaquinol 8 + Phosphoadenosine phosphosulfate => 2 proton + Menaquinone 8 + adenosine 3,5-bismonophosphate(4-) + Sulfite | cytosol | 1.8.4.8 | 596155.6.2925_12.peg | -
3-Phosphoadenylylsulfate:triglucosyl-1-O-alkyl-2-O-acylglycerol 6-sulfotransferase | alpha-D-Glucosyl-1,6-alpha-D-glucosyl-1,6-alpha-D-glucosyl-1,3-1-O- alkyl-2-O-acylglycerol + Phosphoadenosine phosphosulfate <=> 6-Sulfo-alpha-D-glucosyl-1,6-alpha-D-glucosyl-1,6-alpha-D-glucosyl- 1,3-1-O-alkyl-2-O-acylglycerol + proton + adenosine 3,5-bismonophosphate(4-) | cytosol | - | WP_000899639.1 or WP_000460265.1 | -
sulfite reductase (NADPH2) | 5 proton + 3 Nicotinamide adenine dinucleotide phosphate - reduced + Sulfite => 3 Water + Hydrogen sulfide + 3 Nicotinamide adenine dinucleotide phosphate | cytosol | 1.8.1.2 | 596155.6.2926_14.peg or 596155.6.2927_15.peg | -
Thiosulfate thiol sulfurtransferase | 2 Reduced glutathione + thiosulfate(2-) <=> Oxidized glutathione + Hydrogen sulfide + Sulfite | cytosol | - | WP_000143859.1 | -
Thiosulfate Sulfurtransferase | hydrogen cyanide + thiosulfate(2-) <=> proton + Sulfite + thiocyanate | cytosol | 2.8.1.1 | SEENIN0B_RS23385 | -
thiol-containing-reductant:hydroperoxide oxidoreductase | 2 Aryl thiol + Hydroperoxide <=> Water + alcohol + Oxidized thiol-containing reductant (R-S-S-R) | cytosol | - | WP_001068686.1 or WP_000152297.1 | -
2-mercaptoethanesulfonate,acetoacetate:NADP+ oxidoreductase | Acetoacetate + Coenzyme M + Nicotinamide adenine dinucleotide phosphate <=> Carbon dioxide + Nicotinamide adenine dinucleotide phosphate - reduced + 2-(2-Oxopropylthio)ethanesulfonate | cytosol | - | WP_000537406.1 | -
S-Methyl-3-phospho-1-thio-D-glycerate phosphohydrolase | Water + S-Methyl-3-phospho-1-thio-D-glycerate <=> proton + S-Methyl-1-thio-D-glycerate + hydrogenphosphate | cytosol | - | WP_000359652.1 or SEENIN0B_RS23210 | -
Sulfoacetaldehyde acetyltransferase | hydrogenphosphate + Sulfoacetaldehyde => Acetyl phosphate + proton + Sulfite | cytosol | 2.3.3.15 | WP_001285878.1 or SEENIN0B_RS08595 | -
Sulfate adenyltransferase | ATP + GTP + Water + sulfate => 5-adenylyl sulfate(2-) + GDP + hydrogenphosphate + Diphosphate | cytosol | 2.7.7.4 | (SEENIN0B_RS20185 or WP_000372379.1) and SEENIN0B_RS20180 | -
AMP,sulfite:thioredoxin-disulfide oxidoreductase(adenosine-5-phosphosulfate-forming) | Water + Phosphoadenosine phosphosulfate + Reduced thioredoxin => AMP + 2 proton + hydrogenphosphate + Sulfite + Oxidized thioredoxin | cytosol | 1.8.4.10 | SEENIN0B_RS20240 and unknown gene | -
Thioredoxin reductase (EC 1.8.1.9) | proton + Nicotinamide adenine dinucleotide phosphate - reduced + Oxidized thioredoxin <=> Nicotinamide adenine dinucleotide phosphate + Reduced thioredoxin | cytosol | 1.8.1.9 | SEENIN0B_RS11260 | -

Genes: SEENIN0B_RS21565, WP_001066156.1, SEENIN0B_RS13595, WP_000130270.1, 596155.6.2925_12.peg, WP_001068686.1, WP_000152297.1, WP_000537406.1, WP_000359652.1, SEENIN0B_RS23210, SEENIN0B_RS20240, WP_001285878.1, SEENIN0B_RS08595, SEENIN0B_RS20185, WP_000372379.1, SEENIN0B_RS20180, 596155.6.2926_14.peg, 596155.6.2927_15.peg, WP_000899639.1, WP_000460265.1, SEENIN0B_RS23385, SEENIN0B_RS11260, WP_000143859.1